# Cardiolipin Biosynthesis CL(15:0/15:0/i-17:0/20:0) (SMP0278970)

Organism: Mus musculus
Category: Metabolite Pathway / Metabolic

## Summary
Cardiolipin (CL) is an important component of the inner mitochondrial membrane where it constitutes about 20% of the total lipid composition. It is essential for the optimal function of numerous enzymes that are involved in mitochondrial energy metabolism (Wikipedia). Cardiolipin biosynthesis occurs mainly in the mitochondria, but there also exists an alternative synthesis route for CDP-diacylglycerol that takes place in the endoplasmic reticulum. This second route may supplement this pathway. All membrane-localized enzymes are coloured dark green in the image. First, dihydroxyacetone phosphate (or glycerone phosphate) from glycolysis is used by the cytosolic enzyme glycerol-3-phosphate dehydrogenase [NAD(+)] to synthesize sn-glycerol 3-phosphate. Second, the mitochondrial outer membrane enzyme glycerol-3-phosphate acyltransferase esterifies an acyl-group to the sn-1 position of sn-glycerol 3-phosphate to form 1-acyl-sn-glycerol 3-phosphate (lysophosphatidic acid or LPA). Third, the enzyme 1-acyl-sn-glycerol-3-phosphate acyltransferase converts LPA into phosphatidic acid (PA or 1,2-diacyl-sn-glycerol 3-phosphate) by esterifying an acyl-group to the sn-2 position of the glycerol backbone. PA is then transferred to the inner mitochondrial membrane to continue cardiolipin synthesis. Fourth, magnesium-dependent phosphatidate cytidylyltransferase catalyzes the conversion of PA into CDP-diacylglycerol. Fifth, CDP-diacylglycerol--glycerol-3-phosphate 3-phosphatidyltransferase synthesizes phosphatidylglycerophosphate (PGP). Sixth, phosphatidylglycerophosphatase and protein-tyrosine phosphatase dephosphorylates PGP to form phosphatidylglycerol (PG). Last, cardiolipin synthase catalyzes the synthesis of cardiolipin by transferring a phosphatidyl group from a second CDP-diacylglycerol to PG. It requires a divalent metal cation cofactor.

## References
PMID 3027100, PMID 3755721, PMID 3015943, PMID 1721057, PMID 16682971, PMID 16141072